D-Glutamine and D-glutamate metabolism in Fusobacterium nucleatum subsp. nucleatum
Subsystem of 76856.6 (emmamglass/Bacterial_Pathogens_GENRE_Database), a genome-scale metabolic model of Fusobacterium nucleatum subsp. nucleatum. It holds 4 reactions and 4 genes.
The model file names no subsystems; reactions are grouped by the subsystem or pathway that their identifiers have in BiGG, VMH, KEGG or MetaCyc, so a group may be only a fragment of its pathway.
Gene identifiers with a prefix, such as fnu:FN1456, appear to be sequence matches in KEGG and can belong to other species.

1. UDP-N-acetylmuramate:L-alanine ligase (ADP-forming) (rxn02286_c), EC 6.3.2.8
   L-Alanine + UDP-MurNAc + ATP → UDP-N-acetylmuramoyl-L-alanine + ADP + Phosphate + H+  (cytosol)
   Genes: fnu:FN1456

2. UDP-N-acetylmuramoyl-L-alanine:D-glutamate ligase(ADP-forming) (rxn02008_c), EC 6.3.2.9
   UDP-N-acetylmuramoyl-L-alanine + ATP + D-Glutamate → UDP-N-acetylmuramoyl-L-alanyl-D-glutamate + ADP + Phosphate + H+  (cytosol)
   Genes: fnu:FN1458

3. Glutamate Racemase (rxn00193_c), EC 5.1.1.3
   L-Glutamate ⇌ D-Glutamate  (cytosol)
   Genes: fnu:FN1161

4. D-Glutamine amidohydrolase (rxn01153_c), EC 3.5.1.2, 3.5.1.35, 3.5.1.38
   D-Glutamine + H2O → NH3 + D-Glutamate  (cytosol)
   Genes: fnu:FN1397

Genes: fnu:FN1456, fnu:FN1161, fnu:FN1397, fnu:FN1458